De Novo Triacylglycerol Biosynthesis TG(22:5(4Z,7Z,10Z,13Z,16Z)/22:5(7Z,10Z,13Z,16Z,19Z)/22:6(4Z,7Z,10Z,13Z,16Z,19Z)) (SMP0068375, PW069385)

Organism: Mus musculus
Category: Metabolic

Reactions and transport:
1. NADH + Dihydroxyacetone phosphate + Hydrogen Ion => NAD + Glycerol 3-phosphate; catalyst: Glycerol-3-phosphate dehydrogenase [NAD(+)], cytoplasmic (Gpd1)
2. Osbondoyl-CoA + Glycerol 3-phosphate => Coenzyme A + LPA(22:5(4Z,7Z,10Z,13Z,16Z)/0:0); catalyst: Glycerol-3-phosphate acyltransferase 1, mitochondrial (Gpam)
3. Transport: LPA(22:5(4Z,7Z,10Z,13Z,16Z)/0:0) [Mitochondrial Outer Membrane] => LPA(22:5(4Z,7Z,10Z,13Z,16Z)/0:0) [Endoplasmic Reticulum Membrane]
4. Clupanodonoyl-CoA + LPA(22:5(4Z,7Z,10Z,13Z,16Z)/0:0) => Coenzyme A + PA(22:5(4Z,7Z,10Z,13Z,16Z)/22:5(7Z,10Z,13Z,16Z,19Z)); catalyst: 1-acyl-sn-glycerol-3-phosphate acyltransferase beta (Agpat2)
5. Water + PA(22:5(4Z,7Z,10Z,13Z,16Z)/22:5(7Z,10Z,13Z,16Z,19Z)) => DG(22:5(4Z,7Z,10Z,13Z,16Z)/22:5(7Z,10Z,13Z,16Z,19Z)/0:0) + Phosphate; catalyst: Phosphatidate phosphatase LPIN1 (Lpin1)
6. Docosahexaenoyl-CoA + DG(22:5(4Z,7Z,10Z,13Z,16Z)/22:5(7Z,10Z,13Z,16Z,19Z)/0:0) => Coenzyme A + TG(22:5(4Z,7Z,10Z,13Z,16Z)/22:5(7Z,10Z,13Z,16Z,19Z)/22:6(4Z,7Z,10Z,13Z,16Z,19Z)); catalyst: Diacylglycerol O-acyltransferase 1 (Dgat1)

Linked pathways:
Glycolysis via Dihydroxyacetone phosphate

Proteins:
Diacylglycerol O-acyltransferase 1 (Dgat1, Q9Z2A7); Glycerol-3-phosphate acyltransferase 1, mitochondrial (Gpam, Q61586); Phosphatidate phosphatase LPIN1 (Lpin1, Q91ZP3); 1-acyl-sn-glycerol-3-phosphate acyltransferase beta (Agpat2, Q8K3K7); Glycerol-3-phosphate dehydrogenase [NAD(+)], cytoplasmic (Gpd1, P13707)

Metabolites:
Clupanodonoyl-CoA; Coenzyme A; DG(22:5(4Z,7Z,10Z,13Z,16Z)/22:5(7Z,10Z,13Z,16Z,19Z)/0:0); Dihydroxyacetone phosphate; Docosahexaenoyl-CoA; Glycerol 3-phosphate; Hydrogen Ion; LPA(22:5(4Z,7Z,10Z,13Z,16Z)/0:0); NAD; NADH; Osbondoyl-CoA; PA(22:5(4Z,7Z,10Z,13Z,16Z)/22:5(7Z,10Z,13Z,16Z,19Z)); Phosphate; TG(22:5(4Z,7Z,10Z,13Z,16Z)/22:5(7Z,10Z,13Z,16Z,19Z)/22:6(4Z,7Z,10Z,13Z,16Z,19Z)); Water

Description:
A triglyceride (TG, triacylglycerol, TAG, or triacylglyceride) is an ester derived from glycerol and three fatty acids. Triglycerides are the main constituents of body fat in humans and other animals, as well as vegetable fat. They are also present in the blood to enable the bidirectional transference of adipose fat and blood glucose from the liver, and are a major component of human skin oils (Wikipedia). De novo biosynthesis of triglycerides is also known as the phosphatidic acid pathway, and it is mainly associated with the liver and adipose tissue. All membrane-localized enzymes are coloured dark green in the image. First, dihydroxyacetone phosphate (or glycerone phosphate) from glycolysis is used by the cytosolic enzyme glycerol-3-phosphate dehydrogenase [NAD(+)] to synthesize sn-glycerol 3-phosphate. Second, the mitochondrial outer membrane enzyme glycerol-3-phosphate acyltransferase esterifies an acyl-group to the sn-1 position of sn-glycerol 3-phosphate to form 1-acyl-sn-glycerol 3-phosphate (lysophosphatidic acid or LPA). The next three steps are localized to the endoplasmic reticulum membrane. The enzyme 1-acyl-sn-glycerol-3-phosphate acyltransferase converts LPA into phosphatidic acid (1,2-diacyl-sn-glycerol 3-phosphate) by esterifying an acyl-group to the sn-2 position of the glycerol backbone. Next, magnesium-dependent phosphatidate phosphatase catalyzes the conversion of phosphatidic acid into diacylglycerol. Last, the enzyme diacylglycerol O-acyltransferase synthesizes triacylglycerol from diacylglycerol and a fatty acyl-CoA.